One subsystem of bin56.mdl (vicru93/Community-scale-metabolic-modelling-in-AD), a genome-scale metabolic model of an organism or community that the file does not name: 6 reactions and 21 genes.
The model file names no subsystems; reactions are grouped by the subsystem or pathway that their identifiers have in BiGG, VMH, KEGG or MetaCyc, so a group may be only a fragment of its pathway.

- H2O [cytosol] + ATP [cytosol] + Phosphate [extracellular space] -> ADP [cytosol] + 2 Phosphate [cytosol] + H+ [cytosol]. phosphate-transporting ATPase (EC 7.3.2.1, 3.6.3.27), encoded by bin56.fa_assembly.RAST.CDS.1936_mRNA and bin56.fa_assembly.RAST.CDS.896_mRNA and bin56.fa_assembly.RAST.CDS.1982_mRNA and bin56.fa_assembly.RAST.CDS.1936 and bin56.fa_assembly.RAST.CDS.1949 and bin56.fa_assembly.RAST.CDS.898 and bin56.fa_assembly.RAST.CDS.1949_mRNA and bin56.fa_assembly.RAST.CDS.2009 and bin56.fa_assembly.RAST.CDS.2727 and bin56.fa_assembly.RAST.CDS.2727_mRNA and bin56.fa_assembly.RAST.CDS.898_mRNA and bin56.fa_assembly.RAST.CDS.1982 and bin56.fa_assembly.RAST.CDS.896 and bin56.fa_assembly.RAST.CDS.2009_mRNA.
- H2O [cytosol] + ATP [cytosol] + Zn2+ [extracellular space] -> ADP [cytosol] + Phosphate [cytosol] + Zn2+ [cytosol] + H+ [cytosol]. zinc transport via ABC system (EC 3.A.1.15.-, 7.2.2.s), encoded by bin56.fa_assembly.RAST.CDS.2193 and bin56.fa_assembly.RAST.CDS.2193_mRNA.
- Phosphate [cytosol] + H+ [cytosol] -> Phosphate [extracellular space] + H+ [extracellular space]. Inorganic phosphate transporter (EC 2.A.20.-.-), encoded by bin56.fa_assembly.RAST.CDS.229_mRNA and bin56.fa_assembly.RAST.CDS.229.
- H2O [cytosol] + ATP [cytosol] + Hg2+ [cytosol] -> ADP [cytosol] + Phosphate [cytosol] + H+ [cytosol] + Hg2+ [extracellular space]. Mercury (Hg+2) ABC transporter (periplasm), encoded by bin56.fa_assembly.RAST.CDS.1680 and bin56.fa_assembly.RAST.CDS.105 and bin56.fa_assembly.RAST.CDS.483.
- Enterobactin + fe3 <-> Fe-enterochlin in the extracellular space. enterobactin Fe(III) binding (spontaneous), no gene assigned.
- H+ [cytosol] + 2 Cl- [extracellular space] -> H+ [extracellular space] + 2 Cl- [cytosol]. Chloride/proton antiport, no gene assigned.

Subsystem: Inorganic Ion Transport and Metabolism